Threonine and Lysine Metabolism in Bacteroides thetaiotaomicron
Subsystem of Bacteroides thetaiotaomicron VPI-5482 (cgj-tang/MAMBO_MCMC_run), a genome-scale metabolic model of Bacteroides thetaiotaomicron. It holds 10 reactions and 11 genes.
The model file names no subsystems; reactions are grouped by the subsystem or pathway that their identifiers have in BiGG, VMH, KEGG or MetaCyc, so a group may be only a fragment of its pathway.

1. L-2-amino-3-oxobutanoate decarboxylation (spontaneous) (AOBUTDs), EC 1.1.1.381
   L-2-amino-3-oxobutanoic acid + H+ => ammonioacetone + CO2  (cytosol)

2. diaminopimelate epimerase (DAPE), EC 5.1.1.7
   LL-2,6-Diaminoheptanedioate <=> meso-2,6-Diaminoheptanedioate  (cytosol)
   Genes: 6666666.58896.peg.574

3. diaminopimelate decarboxylase (DAPDC), EC 4.1.1.20
   meso-2,6-Diaminoheptanedioate + H+ => CO2 + L-lysinium(1+)  (cytosol)
   Genes: 6666666.58896.peg.1461

4. Lysine 2,3-aminomutase (EC 5.4.3.2) (LYSAM)
   L-lysinium(1+) <=> (3S)-3,6-Diaminohexanoate  (cytosol)
   Genes: 6666666.58896.peg.4768

5. homoserine dehydrogenase (NADPH) (HSDy), EC 1.1.1.3
   L-homoserine + NADP+ <=> L-Aspartate 4-semialdehyde + H+ + NADPH  (cytosol)
   Genes: 226186.12.peg.2463

6. aspartate-semialdehyde dehydrogenase (ASAD), EC 1.2.1.11
   L-Aspartate 4-semialdehyde + NADP+ + phosphate <=> 4-Phospho-L-aspartate + H+ + NADPH  (cytosol)
   Genes: 6666666.58896.peg.3880

7. dihydrodipicolinate synthase (DHDPS), EC 4.3.3.7
   L-Aspartate 4-semialdehyde + pyruvate => 2,3-Dihydrodipicolinate + 2 H2O + H+  (cytosol)
   Genes: 6666666.58896.peg.3005 or 6666666.58896.peg.940

8. dihydrodipicolinate reductase (NADPH) (DHDPRy), EC 1.3.1.26
   2,3-Dihydrodipicolinate + H+ + NADPH => NADP+ + 2,3,4,5-Tetrahydrodipicolinate  (cytosol)
   Genes: 6666666.58896.peg.3550

9. homoserine kinase (HSK), EC 2.7.1.39
   ATP + L-homoserine => ADP + H+ + O-phosphonato-L-homoserine(2-)  (cytosol)
   Genes: 6666666.58896.peg.2569 or 6666666.58896.peg.656

10. threonine synthase (THRS), EC 4.2.3.1
   H2O + O-phosphonato-L-homoserine(2-) => phosphate + L-threonine  (cytosol)
   Genes: 226186.12.peg.2459

Genes: 6666666.58896.peg.3880, 6666666.58896.peg.1461, 6666666.58896.peg.574, 6666666.58896.peg.3550, 6666666.58896.peg.3005, 6666666.58896.peg.940, 226186.12.peg.2463, 6666666.58896.peg.2569, 6666666.58896.peg.656, 6666666.58896.peg.4768, 226186.12.peg.2459